One subsystem of AGORA2 Escherichia coli 2733950, a genome-scale metabolic model of Escherichia coli 2733950, version 2.01: 30 reactions and 33 genes.

- D-Arabinose 5-phosphate + H2O + Phosphoenolpyruvate <-> 3-Deoxy-D-manno-octulosonate 8-phosphate + phosphate in the cytosol. 3-deoxy-D-manno-octulosonic-acid 8-phosphate synthease, reversible (EC 2.5.1.55), encoded by EC2733950_RS08460.
- H2O + 3-Deoxy-D-manno-octulosonate 8-phosphate -> 3-Deoxy-D-manno-2-octulosonate + phosphate in the cytosol. 3-deoxy-manno-octulosonate-8-phosphatase (EC 3.1.3.45), encoded by EC2733950_RS19400.
- CTP + 3-Deoxy-D-manno-2-octulosonate -> CMP-3-deoxy-D-manno-octulosonate + Diphosphate in the cytosol. 3-deoxy-manno-octulosonate cytidylyltransferase (EC 2.7.7.38), encoded by (WP_001426169.1 or WP_000011603.1 or EC2733950_RS06805 or EC2733950_RS18060) or (EC2733950_RS09505 or WP_001511423.1 or EC2733950_RS02815).
- CMP-3-deoxy-D-manno-octulosonate + KDO-lipid IV(A) <-> CMP + H+ + KDO(2)-lipid IV(A) in the cytosol. 3-deoxy-D-manno-octulosonic acid transferase (EC 2.4.99.13), no gene assigned.
- Dodecanoyl-ACP (n-C12:0ACP) + KDO(2)-lipid IV(A) -> acyl carrier protein + KDO(2)-lipid IV(A) with laurate in the cytosol. Endotoxin Synthesis (lauroyl transferase) (EC 2.3.1.-), encoded by EC2733950_RS11565 or EC2733950_RS07740 or EC2733950_RS14480 or EC2733950_RS25320.
- KDO(2)-lipid IV(A) with laurate + Myristoyl-ACP (n-C14:0ACP) -> acyl carrier protein + KDO(2)-lipid (A) in the cytosol. Endotoxin Synthesis (myristoyl transferase) (EC 2.3.1.-), encoded by WP_001424662.1.
- ADP-L-glycero-D-manno-heptose + KDO(2)-lipid (A) -> ADP + H+ + heptosyl-kdo2-lipidA in the cytosol. heptosyltransferase I (LPS core synthesis) (EC 2.4.1.-), encoded by EC2733950_RS21345.
- ADP-L-glycero-D-manno-heptose + heptosyl-kdo2-lipidA -> ADP + H+ + heptosyl-heptosyl-kdo2-lipidA in the cytosol. heptosyltransferase II (LPS core synthesis) (EC 2.4.1.-), encoded by EC2733950_RS21340.
- ATP + heptosyl-heptosyl-kdo2-lipidA -> ADP + H+ + phospho-heptosyl-heptosyl-kdo2-lipidA in the cytosol. LPS heptose kinase I (LPS core synthesis) (EC 2.7.1.166), encoded by EC2733950_RS21380.
- ADP-L-glycero-D-manno-heptose + phospho-heptosyl-heptosyl-kdo2-lipidA -> ADP + H+ + heptosyl-phospho-heptosyl-heptosyl-kdo2-lipidA in the cytosol. heptosyltransferase III (LPS core synthesis) (EC 2.4.1.-), encoded by EC2733950_RS21390.
- ATP + heptosyl-phospho-heptosyl-heptosyl-kdo2-lipidA -> ADP + H+ + phospho-heptosyl-phospho-heptosyl-heptosyl-kdo2-lipidA in the cytosol. LPS heptose kinase II (LPS core synthesis) (EC 2.7.1.167), encoded by EC2733950_RS21365.
- CMP-3-deoxy-D-manno-octulosonate + phospho-heptosyl-phospho-heptosyl-heptosyl-kdo2-lipidA -> CMP + H+ + kdo-phospho-heptosyl-phospho-heptosyl-heptosyl-kdo2-lipidA in the cytosol. 3-deoxy-D-manno-octulosonic acid transferase III (LPS core biosynthesis) (EC 2.4.99.12), no gene assigned.
- dTDP-L-rhamnose + kdo-phospho-heptosyl-phospho-heptosyl-heptosyl-kdo2-lipidA -> dTDP + H+ + inner core oligosaccharide lipid A (E coli) in the cytosol. rhamnosyltransferase I (LPS core biosynthesis) (EC 2.4.1.-), no gene assigned.
- inner core oligosaccharide lipid A (E coli) + UDPglucose -> glucosyl-inner core oligosaccharide lipid A + H+ + UDP in the cytosol. glucosyltransferase I (LPS core synthesis) (EC 2.4.1.-), encoded by EC2733950_RS21385.
- glucosyl-inner core oligosaccharide lipid A + UDPglucose -> galactosyl-glucosyl-inner core oligosaccharide lipid A + H+ + UDP in the cytosol. galactosyltransferase I (LPS core synthesis) (EC 2.4.1.-), no gene assigned.
- galactosyl-glucosyl-inner core oligosaccharide lipid A + UDPglucose -> glucosyl-galactosyl-glucosyl-inner core oligosaccharide lipid A + H+ + UDP in the cytosol. glucosyltransferase II (LPS core synthesis) (EC 2.4.1.-), no gene assigned.
- glucosyl-galactosyl-glucosyl-inner core oligosaccharide lipid A + UDPglucose -> glucosyl-glucosyl-galactosyl-glucosyl-inner core oligosaccharide lipid A + H+ + UDP in the cytosol. glucosyltransferase III (LPS core synthesis) (EC 2.4.1.-), encoded by EC2733950_RS21360.
- ADP-L-glycero-D-manno-heptose + glucosyl-glucosyl-galactosyl-glucosyl-inner core oligosaccharide lipid A -> ADP + core oligosaccharide lipid A + H+ in the cytosol. heptosyltransferase IV (LPS core synthesis) (EC 2.4.1.56), no gene assigned.
- CMP-3-deoxy-D-manno-octulosonate + 2,3,23-Tetrakis(beta-hydroxymyristoyl)-D-glucosaminyl-1,6-beta-D-glucosamine 1,4-bisphosphate -> CMP + H+ + KDO-lipid IV(A) in the cytosol. 3-deoxy-D-manno-octulosonic acid transferase (EC 2.4.99.12), no gene assigned.
- Sedoheptulose 7-phosphate <-> D-Glycero-D-manno-heptose 7-phosphate in the cytosol. sedoheptulose 7-phosphate isomerase (reversible) (EC 5.3.1.-), no gene assigned.
- ATP + D-Glycero-D-manno-heptose 7-phosphate -> ADP + D-Glycero-D-manno-heptose 1,7-bisphosphate + H+ in the cytosol. D-glycero-D-manno-heptose 7-phosphate kinase (EC 2.7.1.167, 2.7.7.70), no gene assigned.
- D-Glycero-D-manno-heptose 1,7-bisphosphate + H2O -> D-Glycero-D-manno-heptose 1-phosphate + phosphate in the cytosol. D-glycero-D-manno-heptose 1,7-bisphosphate phosphatase (EC 3.1.3.82, 3.1.3.83), encoded by EC2733950_RS02945 or WP_001405326.1.
- ATP + D-Glycero-D-manno-heptose 1-phosphate + H+ -> ADP-D-glycero-D-manno-heptose + Diphosphate in the cytosol. D-glycero-D-manno-hepose 1-phosphate adenyltransferase (EC 2.7.1.167, 2.7.7.70), no gene assigned.
- ADP-D-glycero-D-manno-heptose -> ADP-L-glycero-D-manno-heptose in the cytosol. ADP-D-glycero-D-manno-heptose epimerase (EC 5.1.3.20), encoded by EC2733950_RS21335.
- dTDP-4-dehydro-6-deoxy-L-mannose(2-) + H+ + NADPH <-> dTDP-L-rhamnose + NADP+ in the cytosol. dTDP-4-dehydrorhamnose reductase, reversible (EC 1.1.1.133), encoded by EC2733950_RS12750 or EC2733950_RS12750.
- H2O + UDP-3-O-(3-hydroxytetradecanoyl)-N-acetylglucosamine -> Acetate + UDP-3-O-(3-hydroxytetradecanoyl)-D-glucosamine in the cytosol. UDP-3-O-acetylglucosamine deacetylase (EC 3.5.1.108), encoded by WP_000595482.1 or EC2733950_RS02395.
- (R)-3-Hydroxytetradecanoyl-[acyl-carrier protein] + UDP-3-O-(3-hydroxytetradecanoyl)-D-glucosamine -> acyl carrier protein + H+ + UDP-2,3-bis(3-hydroxytetradecanoyl)glucosamine in the cytosol. UDP-3-O-(3-hydroxymyristoyl)glucosamine acyltransferase (EC 2.3.1.191), encoded by EC2733950_RS02835.
- 2,3-Bis(3-hydroxytetradecanoyl)-beta-D-glucosaminyl 1-phosphate + UDP-2,3-bis(3-hydroxytetradecanoyl)glucosamine -> H+ + Lipid A Disaccharide + UDP in the cytosol. Lipid A disaccaride synthase (EC 2.4.1.182), encoded by EC2733950_RS02850 or WP_001399912.1.
- ATP + Lipid A Disaccharide -> ADP + H+ + 2,3,23-Tetrakis(beta-hydroxymyristoyl)-D-glucosaminyl-1,6-beta-D-glucosamine 1,4-bisphosphate in the cytosol. Tetraacyldisaccharide 4kinase (EC 2.7.1.130), encoded by EC2733950_RS06790 or WP_000570540.1.
- H2O + UDP-2,3-bis(3-hydroxytetradecanoyl)glucosamine -> 2 H+ + 2,3-Bis(3-hydroxytetradecanoyl)-beta-D-glucosaminyl 1-phosphate + UMP in the cytosol. UDP-sugar hydrolase (EC 3.6.1.45), encoded by EC2733950_RS04505.

Genes: EC2733950_RS21335, EC2733950_RS11565, EC2733950_RS07740, EC2733950_RS14480, EC2733950_RS25320, WP_001424662.1, EC2733950_RS21385, EC2733950_RS21360, EC2733950_RS02945, WP_001405326.1, EC2733950_RS21380, EC2733950_RS21365, EC2733950_RS21345, EC2733950_RS21340, EC2733950_RS21390, WP_001426169.1, WP_000011603.1, EC2733950_RS06805, EC2733950_RS18060, EC2733950_RS09505, WP_001511423.1, EC2733950_RS02815, EC2733950_RS19400, EC2733950_RS08460, EC2733950_RS02850, WP_001399912.1, EC2733950_RS12750, EC2733950_RS06790, WP_000570540.1, EC2733950_RS02835, WP_000595482.1, EC2733950_RS02395, EC2733950_RS04505

Subsystem: Lipopolysaccharide biosynthesis